One subsystem of KBase model GCF_000020625.1, a genome-scale metabolic model of Prosthecochloris aestuarii DSM 271: 15 reactions and 11 genes.
The model file names no subsystems; reactions are grouped by the subsystem or pathway that their identifiers have in BiGG, VMH, KEGG or MetaCyc, so a group may be only a fragment of its pathway.

reaction | equation | compartment | EC | gene rule | PMID
L-Tyrosine:2-oxoglutarate aminotransferase | 2-Oxoglutarate + L-Tyrosine ⇌ L-Glutamate + p-hydroxyphenylpyruvate | cytosol | 2.6.1.1, 2.6.1.5, 2.6.1.57 | (PAES_RS07515 and PAES_RS06865 and PAES_RS08295 and PAES_RS04825) or PAES_RS06925 | -
Chorismate hydroxymutase | Chorismate ⇌ Isochorismate | cytosol | 5.4.4.2, 5.4.99.6 | PAES_RS09365 or PAES_RS09365 | -
2-succinyl-5-enolpyruvyl-6-hydroxy-3-cyclohexene-1-carboxylate synthase | 2-Oxoglutarate + H+ + Isochorismate → CO2 + 2-Succinyl-5-enolpyruvyl-6-hydroxy-3-cyclohexene-1-carboxylate | cytosol | 2.2.1.9 | PAES_RS09370 | -
2-succinyl-6-hydroxy-2,4-cyclohexadiene-1-carboxylate synthase | 2-Succinyl-5-enolpyruvyl-6-hydroxy-3-cyclohexene-1-carboxylate → Pyruvate + SHCHC | cytosol | 4.2.99.20 | PAES_RS09375 | -
(1R,6R)-6-hydroxy-2-succinylcyclohexa-2,4-diene-1-carboxylate hydrolyase (2-succinylbenzoate-forming) | SHCHC → H2O + Succinylbenzoate | cytosol | 4.2.1.113 | PAES_RS09385 | -
O-Succinylbenzoate:CoA ligase (AMP-forming) | ATP + CoA + Succinylbenzoate → PPi + AMP + H+ + Succinylbenzoyl-CoA | cytosol | 6.2.1.26 | PAES_RS09390 | -
O-Succinylbenzoyl-CoA 1,4-dihydroxy-2-naphthoate-lyase | Succinylbenzoyl-CoA → CoA + 1-4-Dihydroxy-2-naphthoate | cytosol | 4.1.3.36 | PAES_RS09380 | -
4-(2-carboxyphenyl)-4-oxobutanoyl-CoA dehydratase (cyclizing) | H+ + Succinylbenzoyl-CoA → H2O + 1,4-Dihydroxy-2-naphthoyl-CoA | cytosol | 4.1.3.36 | PAES_RS09380 | -
S-adenosyl-L-methionine:3-(all-trans-octaprenyl)benzene-1,2-diol 2-O-methyltransferase | S-Adenosyl-L-methionine + 2-Octaprenyl-6-hydroxyphenol → S-Adenosyl-homocysteine + H+ + 2-Octaprenyl-6-methoxyphenol | cytosol | 2.1.1.222 | - | -
rxn03397_c0 | S-Adenosyl-L-methionine + 2-Octaprenyl-6-methoxy-1,4-benzoquinone → S-Adenosyl-homocysteine + H+ + 2-Octaprenyl-3-methyl-6-methoxy-1,4-benzoquinone | cytosol | 2.1.1.201 | - | -
2-Octaprenyl-3-methyl-6-methoxy-1,4-benzoquinone ,NADPH2:oxygen oxidoreductase | NADPH + O2 + H+ + 2-Octaprenyl-3-methyl-6-methoxy-1,4-benzoquinone → H2O + NADP + 2-Octaprenyl-3-methyl-5-hydroxy-6-methoxy-1,4-benzoquinone | cytosol | 1.14.13.- | - | -
3-demethylubiquinone-9 3-o-methyltransferase | S-Adenosyl-L-methionine + 2-Octaprenyl-3-methyl-5-hydroxy-6-methoxy-1,4-benzoquinone → S-Adenosyl-homocysteine + H+ + Ubiquinone-8 | cytosol | 2.1.1.64 | - | -
chorismate pyruvate-lyase (4-hydroxybenzoate-forming) | Chorismate → Pyruvate + 4-Hydroxybenzoate | cytosol | 4.1.3.40 | - | -
all-trans-octaprenyl-diphosphate:4-hydroxybenzoate 3-octaprenyltransferase | 4-Hydroxybenzoate + Farnesylfarnesylgeraniol → PPi + H+ + 3-Octaprenyl-4-hydroxybenzoate | cytosol | 2.5.1.-, 2.5.1.39 | - | -
3-octaprenyl-4-hydroxybenzoate carboxy-lyase | H+ + 3-Octaprenyl-4-hydroxybenzoate → CO2 + 2-Octaprenylphenol | cytosol | 4.1.1.- | - | -

Genes: PAES_RS09380, PAES_RS09375, PAES_RS07515, PAES_RS06865, PAES_RS08295, PAES_RS04825, PAES_RS06925, PAES_RS09370, PAES_RS09390, PAES_RS09365, PAES_RS09385

Subsystem: Ubiquinone and other terpenoid-quinone biosynthesis